One subsystem of AGORA2 Lactobacillus casei casei BL23, a genome-scale metabolic model of Lactobacillus casei casei BL23, version 2.01: 4 reactions and 5 genes.
Reactions are grouped by the subsystem they have in other AGORA2 strains.

reaction | equation | compartment | EC | gene rule | PMID
1,4-dihydroxy-2-naphthoyl-CoA hydrolase | 1,4-Dihydroxy-2-naphthoyl-CoA + Water -> Coenzyme A + 1,4-Dihydroxy-2-naphthoate + proton | cytoplasm | - | 543734.4.710.peg | -
1,4-dihydroxy-2-naphthoate octaprenyltransferase | 1,4-Dihydroxy-2-naphthoate + all-trans-Octaprenyl diphosphate -> 2-Demethylmenaquinone 8 + Carbon dioxide + proton + Diphosphate | cytoplasm | - | 543734.4.2234.peg or 543734.4.2363.peg or 543734.4.2364.peg | -
S-adenosylmethione:2-demthylmenaquinone methyltransferase (menaquinone 8) | 2-Demethylmenaquinone 8 + S-Adenosyl-L-methionine <-> S-Adenosyl-L-homocysteine + proton + Menaquinone 8 | cytoplasm | - | 543734.4.peg.482 | -
2-heptaprenyl-1,4-naphthoquinone methyltransferase (EC 2.1.1.163) | S-Adenosyl-L-methionine + Demethylphylloquinone <-> S-Adenosyl-L-homocysteine + proton + phylloquinone | cytoplasm | 2.1.1.- | 543734.4.peg.482 | -

Genes: 543734.4.peg.482, 543734.4.2234.peg, 543734.4.2363.peg, 543734.4.2364.peg, 543734.4.710.peg

Subsystem: Ubiquinone and other terpenoid-quinone biosynthesis